GCF_001421905 (apachecolab/GEM-Generation-Pipeline): Alternate Carbon and Nitrogen source, D Amino acids Metabolism
Organism: an organism or community that the file does not name
9 reactions and 1 gene.
The model file names no subsystems; reactions are grouped by the subsystem or pathway that their identifiers have in BiGG, VMH, KEGG or MetaCyc, so a group may be only a fragment of its pathway.

1. D Amino acid dehydrogenase  tyr D (DAAD11)
   Flavin adenine dinucleotide oxidized + H2O + D Tyrosine + 2 H+ => 3-(4-Hydroxyphenyl)pyruvate + Flavin adenine dinucleotide reduced + Ammonium  (cytosol)
   Genes: WP_056146178.1

2. D Amino acid dehydrogenase  val D (DAAD12)
   Flavin adenine dinucleotide oxidized + H2O + D Valine + 2 H+ => 3-Methyl-2-oxobutanoate + Flavin adenine dinucleotide reduced + Ammonium  (cytosol)
   Genes: WP_056146178.1

3. D Amino acid dehydrogenase  arg D (DAAD2)
   D-Arginine + Flavin adenine dinucleotide oxidized + H2O => 2-Oxoarginine + Flavin adenine dinucleotide reduced + Ammonium  (cytosol)
   Genes: WP_056146178.1

4. D Amino acid dehydrogenase  leu D (DAAD3)
   Flavin adenine dinucleotide oxidized + H2O + D Leucine + 2 H+ => 4-Methyl-2-oxopentanoate + Flavin adenine dinucleotide reduced + Ammonium  (cytosol)
   Genes: WP_056146178.1

5. D Amino acid dehydrogenase  D met (DAAD4)
   Flavin adenine dinucleotide oxidized + H2O + D-Methionine => 2-keto-4-methylthiobutyrate + Flavin adenine dinucleotide reduced + Ammonium  (cytosol)
   Genes: WP_056146178.1

6. D Amino acid dehydrogenase  orn D (DAAD5)
   Flavin adenine dinucleotide oxidized + H2O + D-Ornithine => 5-Amino-2-oxopentanoate + Flavin adenine dinucleotide reduced + Ammonium  (cytosol)
   Genes: WP_056146178.1

7. D Amino acid dehydrogenase  pro D (DAAD7)
   Flavin adenine dinucleotide oxidized + D-Proline => 1-Pyrroline-2-carboxylate + Flavin adenine dinucleotide reduced  (cytosol)
   Genes: WP_056146178.1

8. Delta1 piperideine 2 carboxylate reductase (1P2CBXLR)
   1-Pyrroline-2-carboxylate + 2 H+ + Nicotinamide adenine dinucleotide phosphate - reduced => Nicotinamide adenine dinucleotide phosphate + L-Proline  (cytosol)

9. D Amino acid dehydrogenase  ser D (DAAD8)
   Flavin adenine dinucleotide oxidized + H2O + D-Serine => Flavin adenine dinucleotide reduced + Hydroxypyruvate + Ammonium  (cytosol)
   Genes: WP_056146178.1